One subsystem of SRR9274674.asm1 (Gibbons-Lab/2021_microbiome_course_data), a genome-scale metabolic model of an organism or community that the file does not name: 18 reactions and 12 genes.
The model file names no subsystems; reactions are grouped by the subsystem or pathway that their identifiers have in BiGG, VMH, KEGG or MetaCyc, so a group may be only a fragment of its pathway.

1. Tetrahydrodipicolinate acetyltransferase, EC 2.3.1.-, 2.3.1.89
   Acetyl-CoA + H2O + 2,3,4,5-Tetrahydrodipicolinate <-> N Acetyl L 2 amino 6 oxopimelate + CoA  (cytosol)
   Rhea 13085, 13086; KEGG R04364; MetaNetX MNXR95864

2. Acetyl L L diaminopimelate aminotransferase
   N Acetyl L 2 amino 6 oxopimelate + L-Glutamate -> N6 Acetyl LL 2 6 diaminopimelate + 2-Oxoglutarate  (cytosol)
   Genes: k141_39_6
   MetaNetX MNXR95903

3. N6 acetyl LL 2 6 diaminoheptanedioate amidohydrolase
   N6 Acetyl LL 2 6 diaminopimelate + H2O <-> LL-2,6-Diaminoheptanedioate + Acetate  (cytosol)
   MetaNetX MNXR95477

4. Histidinol phosphate transaminase, EC 2.6.1.9
   L-Glutamate + 3-(Imidazol-4-yl)-2-oxopropyl phosphate <-> 2-Oxoglutarate + L-Histidinol phosphate  (cytosol)
   Genes: k141_83_180
   Rhea 23744, 23745; KEGG R03243; MetaNetX MNXR95852

5. Dihydroxy acid dehydratase  2 3 dihydroxy 3 methylpentanoate
   (R)-2,3-Dihydroxy-3-methylpentanoate -> R 2 Oxo 3 methylpentanoate + H2O  (cytosol)
   Genes: k141_296_59
   MetaNetX MNXR97360

6. Isoleucine dehydrogenase, EC 1.4.1.20, 1.4.1.9
   H2O + L-Isoleucine + NAD+ <-> R 2 Oxo 3 methylpentanoate + H+ + NADH + Ammonium  (cytosol)
   MetaNetX MNXR100816

7. Imidazole glycerol 3 phosphate synthase, EC 2.4.2.-, 4.1.3.-
   L-Glutamine + 5-[(5-phospho-1-deoxyribulos-1-ylamino)methylideneamino]-1-(5-phosphoribosyl)imidazole-4-carboxamide -> 5-Amino-1-(5-Phospho-D-ribosyl)imidazole-4-carboxamide + D-erythro-1-(Imidazol-4-yl)glycerol 3-phosphate + L-Glutamate + H+  (cytosol)
   Genes: k141_200_22 or (k141_200_22 and k141_200_24)
   Rhea 24793, 24794; KEGG R04558; MetaNetX MNXR100811

8. Imidazoleglycerol phosphate dehydratase, EC 4.2.1.19
   D-erythro-1-(Imidazol-4-yl)glycerol 3-phosphate -> H2O + 3-(Imidazol-4-yl)-2-oxopropyl phosphate  (cytosol)
   Genes: k141_83_181
   Rhea 11040, 11041; KEGG R03457; MetaNetX MNXR100813

9. Imidazolonepropionase, EC 3.5.2.7
   4-Imidazolone-5-propanoate + H2O -> N-Formimidoyl-L-glutamate  (cytosol)
   Genes: k141_449_79
   Rhea 23660, 23661; KEGG R02288; MetaNetX MNXR100896

10. L methionine S oxide reductase  trdrd, EC 1.8.4.13, 1.8.4.14
   L Methionine S oxide + Reduced thioredoxin -> H2O + L-Methionine + Oxidized thioredoxin  (cytosol)
   Genes: k141_443_25
   KEGG R02025; MetaNetX MNXR101484

11. L methionine R oxide  H2O2
   Hydrogen peroxide + L-Methionine -> H2O + L methionine R oxide  (cytosol)
   Genes: k141_443_25
   MetaNetX MNXR101486

12. L methionine R oxide reductase  trdrd
   L methionine R oxide + Reduced thioredoxin -> H2O + L-Methionine + Oxidized thioredoxin  (cytosol)
   Genes: k141_443_25
   MetaNetX MNXR101485

13. Phosphoribosyl AMP cyclohydrolase, EC 3.5.4.19
   H2O + 1-(5-Phosphoribosyl)-AMP -> 1-(5-Phosphoribosyl)-5-[(5-phosphoribosylamino)methylideneamino]imidazole-4-carboxamide  (cytosol)
   Genes: k141_200_21
   Rhea 20049, 20050; KEGG R04037; MetaNetX MNXR103154

14. 5 deoxyribos 5 ylhomocysteinase, EC 4.4.1.21
   H2O + S-Ribosyl-L-homocysteine -> L-Homocysteine + D-Ribose  (cytosol)
   MetaNetX MNXR104027

15. Sulfinoalanine decarboxylase, EC 4.1.1.15, 4.1.1.29
   L-Cysteate + H+ -> CO2 + Taurine  (cytosol)
   Rhea 25221, 25222; KEGG R01682; MetaNetX MNXR101032

16. O succinylhomoserine lyase  methanethiol, EC 4.2.99.9
   Methanethiol + O-Succinyl-L-homoserine -> H+ + L-Methionine + Succinate  (cytosol)
   Genes: k141_106_2
   MetaNetX MNXR104383

17. Tryptophanase  L cysteine, EC 4.4.1.1, 4.4.1.28, 4.4.1.8
   L-Cysteine + H2O -> Hydrogen sulfide + Ammonium + Pyruvate  (cytosol)
   Genes: k141_107_22
   Rhea 24931, 24932; KEGG R00782; MetaNetX MNXR96994

18. 2 keto 4 methylthiobutyrate transamination
   2-keto-4-methylthiobutyrate + L-Aspartate -> L-Methionine + Oxaloacetate  (cytosol)
   Genes: k141_417_22
   MetaNetX MNXR105129

Genes: k141_39_6, k141_296_59, k141_83_180, k141_200_22, k141_200_24, k141_83_181, k141_449_79, k141_443_25, k141_200_21, k141_106_2, k141_107_22, k141_417_22

Subsystem: Amino acids and related molecules